# Cardiolipin Biosynthesis CL(16:1(9Z)/16:1(9Z)/16:1(9Z)/18:4(6Z,9Z,12Z,15Z)) (SMP0209745)

Organism: Homo sapiens
Category: Metabolite Pathway / Metabolic

## Summary
Cardiolipin (CL) is an important component of the inner mitochondrial membrane where it constitutes about 20% of the total lipid composition. It is essential for the optimal function of numerous enzymes that are involved in mitochondrial energy metabolism (Wikipedia). Cardiolipin biosynthesis occurs mainly in the mitochondria, but there also exists an alternative synthesis route for CDP-diacylglycerol that takes place in the endoplasmic reticulum. This second route may supplement this pathway. All membrane-localized enzymes are coloured dark green in the image. First, dihydroxyacetone phosphate (or glycerone phosphate) from glycolysis is used by the cytosolic enzyme glycerol-3-phosphate dehydrogenase [NAD(+)] to synthesize sn-glycerol 3-phosphate. Second, the mitochondrial outer membrane enzyme glycerol-3-phosphate acyltransferase esterifies an acyl-group to the sn-1 position of sn-glycerol 3-phosphate to form 1-acyl-sn-glycerol 3-phosphate (lysophosphatidic acid or LPA). Third, the enzyme 1-acyl-sn-glycerol-3-phosphate acyltransferase converts LPA into phosphatidic acid (PA or 1,2-diacyl-sn-glycerol 3-phosphate) by esterifying an acyl-group to the sn-2 position of the glycerol backbone. PA is then transferred to the inner mitochondrial membrane to continue cardiolipin synthesis. Fourth, magnesium-dependent phosphatidate cytidylyltransferase catalyzes the conversion of PA into CDP-diacylglycerol. Fifth, CDP-diacylglycerol--glycerol-3-phosphate 3-phosphatidyltransferase synthesizes phosphatidylglycerophosphate (PGP). Sixth, phosphatidylglycerophosphatase and protein-tyrosine phosphatase dephosphorylates PGP to form phosphatidylglycerol (PG). Last, cardiolipin synthase catalyzes the synthesis of cardiolipin by transferring a phosphatidyl group from a second CDP-diacylglycerol to PG. It requires a divalent metal cation cofactor.

## References
PMID 16678169, PMID 21173190, PMID 22409430, PMID 16460752, PMID 24549054, PMID 7772607, PMID 14702039, PMID 17974005